16bestgem Phaeodactylum tricornutum: UTP and CTP dephosphorylation I
Organism: Phaeodactylum tricornutum
5 reactions and 22 genes.

reaction | equation | compartment | EC | gene rule | PMID
UTP:ammonia ligase(ADP-forming) | ATP + UTP + L-glutamine + H2O => 2 H+ + ADP + phosphate + CTP + L-glutamate | cytosol | - | (PHATRDRAFT_35954) or (PHATRDRAFT_50034) | -
UDP diphosphohydrolase | UDP + H2O => phosphate + UMP + H+ | cytosol | - | (PHATRDRAFT_45377) or (PHATRDRAFT_5423) or (PHATRDRAFT_14301) or (PHATRDRAFT_14808) or (PHATRDRAFT_44968) | -
5'-Nucleotidase or metallophosphoesterase | UMP + H2O => uridine + phosphate | cytosol | - | (PHATRDRAFT_1358) or (PHATRDRAFT_48446) or (PHATRDRAFT_13606) or (PHATRDRAFT_42824 and PHATRDRAFT_34724 and PHATR_33380 and PHATR_33622 and PHATR_44200 and PHATR_44029 and PHATRDRAFT_45112) or (PHATRDRAFT_7007 and PHATRDRAFT_9879) or (PHATRDRAFT_43694) or (PHATRDRAFT_1784) or (PHATR_44174) | -
CDP diphosphohydrolase | CDP + H2O => phosphate + CMP + H+ | cytosol | - | (PHATRDRAFT_14301) or (PHATRDRAFT_45377) or (PHATRDRAFT_5423) or (PHATRDRAFT_14808) or (PHATRDRAFT_44968) | -
5'-Nucleotidase or metallophosphoesterase | CMP + H2O => cytidine + phosphate | cytosol | - | (PHATRDRAFT_7007 and PHATRDRAFT_9879) or (PHATRDRAFT_13606) or (PHATRDRAFT_43694) or (PHATRDRAFT_48446) or (PHATRDRAFT_1358) or (PHATRDRAFT_1784) or (PHATRDRAFT_42824 and PHATRDRAFT_34724 and PHATR_33380 and PHATR_33622 and PHATR_44200 and PHATR_44029 and PHATRDRAFT_45112) or (PHATR_44174) | -